ecModel_batch (SysBioChalmers/EnzymeConstrained_humanModels): Estrogen metabolism (part 7 of 7)
Organism: Homo sapiens
1488 reactions and 71 genes.

1267. (No13)
   2.8935e-08 prot_Q03013 [extracellular] + pmet_HMR_2086 [peroxisome] → estrone-3,4-quinone [peroxisome] + GSH [peroxisome]
   Genes: GSTM4

1268. (No14)
   2.8935e-08 prot_O15217 [extracellular] + pmet_HMR_2086 [peroxisome] → estrone-3,4-quinone [peroxisome] + GSH [peroxisome]
   Genes: GSTA4

1269. (No15)
   2.8935e-08 prot_Q16772 [extracellular] + pmet_HMR_2086 [peroxisome] → estrone-3,4-quinone [peroxisome] + GSH [peroxisome]
   Genes: GSTA3

1270. (No16)
   2.8935e-08 prot_Q7RTV2 [extracellular] + pmet_HMR_2086 [peroxisome] → estrone-3,4-quinone [peroxisome] + GSH [peroxisome]
   Genes: GSTA5

1271. (No17)
   2.8935e-08 prot_Q9Y2Q3 [extracellular] + pmet_HMR_2086 [peroxisome] → estrone-3,4-quinone [peroxisome] + GSH [peroxisome]
   Genes: GSTK1

1272. (No18)
   2.8935e-08 prot_P28161 [extracellular] + pmet_HMR_2086 [peroxisome] → estrone-3,4-quinone [peroxisome] + GSH [peroxisome]
   Genes: GSTM2

1273. (No19)
   2.8935e-08 prot_P08263 [extracellular] + pmet_HMR_2086 [peroxisome] → estrone-3,4-quinone [peroxisome] + GSH [peroxisome]
   Genes: GSTA1

1274. (No20)
   2.8935e-08 prot_P09210 [extracellular] + pmet_HMR_2086 [peroxisome] → estrone-3,4-quinone [peroxisome] + GSH [peroxisome]
   Genes: GSTA2

1275. (reversible) (No2)
   2.0276e-07 prot_Q9H4Y5 [extracellular] + pmet_HMR_2086_REV [peroxisome] → 4-hydroxyestrone-2-S-glutathione [peroxisome]
   Genes: GSTO2

1276. (reversible) (No3)
   2.0276e-07 prot_P09211 [extracellular] + pmet_HMR_2086_REV [peroxisome] → 4-hydroxyestrone-2-S-glutathione [peroxisome]
   Genes: GSTP1

1277. (reversible) (No4)
   2.0276e-07 prot_Q99735 [extracellular] + pmet_HMR_2086_REV [peroxisome] → 4-hydroxyestrone-2-S-glutathione [peroxisome]
   Genes: MGST2

1278. (reversible) (No5)
   2.0276e-07 prot_O43708 [extracellular] + pmet_HMR_2086_REV [peroxisome] → 4-hydroxyestrone-2-S-glutathione [peroxisome]
   Genes: GSTZ1

1279. (reversible) (No6)
   2.0276e-07 prot_P0CG30 [extracellular] + pmet_HMR_2086_REV [peroxisome] → 4-hydroxyestrone-2-S-glutathione [peroxisome]
   Genes: GSTT2B

1280. (reversible) (No7)
   2.0276e-07 prot_P09488 [extracellular] + pmet_HMR_2086_REV [peroxisome] → 4-hydroxyestrone-2-S-glutathione [peroxisome]
   Genes: GSTM1

1281. (reversible) (No8)
   2.0276e-07 prot_P46439 [extracellular] + pmet_HMR_2086_REV [peroxisome] → 4-hydroxyestrone-2-S-glutathione [peroxisome]
   Genes: GSTM5

1282. (reversible) (No9)
   2.0276e-07 prot_P21266 [extracellular] + pmet_HMR_2086_REV [peroxisome] → 4-hydroxyestrone-2-S-glutathione [peroxisome]
   Genes: GSTM3

1283. (reversible) (No10)
   2.0276e-07 prot_O14880 [extracellular] + pmet_HMR_2086_REV [peroxisome] → 4-hydroxyestrone-2-S-glutathione [peroxisome]
   Genes: MGST3

1284. (reversible) (No11)
   2.0276e-07 prot_P78417 [extracellular] + pmet_HMR_2086_REV [peroxisome] → 4-hydroxyestrone-2-S-glutathione [peroxisome]
   Genes: GSTO1

1285. (reversible) (No12)
   2.0276e-07 prot_O60760 [extracellular] + pmet_HMR_2086_REV [peroxisome] → 4-hydroxyestrone-2-S-glutathione [peroxisome]
   Genes: HPGDS

1286. (reversible) (No13)
   2.0276e-07 prot_Q03013 [extracellular] + pmet_HMR_2086_REV [peroxisome] → 4-hydroxyestrone-2-S-glutathione [peroxisome]
   Genes: GSTM4

1287. (reversible) (No14)
   2.0276e-07 prot_O15217 [extracellular] + pmet_HMR_2086_REV [peroxisome] → 4-hydroxyestrone-2-S-glutathione [peroxisome]
   Genes: GSTA4

1288. (reversible) (No15)
   2.0276e-07 prot_Q16772 [extracellular] + pmet_HMR_2086_REV [peroxisome] → 4-hydroxyestrone-2-S-glutathione [peroxisome]
   Genes: GSTA3

1289. (reversible) (No16)
   2.0276e-07 prot_Q7RTV2 [extracellular] + pmet_HMR_2086_REV [peroxisome] → 4-hydroxyestrone-2-S-glutathione [peroxisome]
   Genes: GSTA5

1290. (reversible) (No17)
   2.0276e-07 prot_Q9Y2Q3 [extracellular] + pmet_HMR_2086_REV [peroxisome] → 4-hydroxyestrone-2-S-glutathione [peroxisome]
   Genes: GSTK1

1291. (reversible) (No18)
   2.0276e-07 prot_P28161 [extracellular] + pmet_HMR_2086_REV [peroxisome] → 4-hydroxyestrone-2-S-glutathione [peroxisome]
   Genes: GSTM2

1292. (reversible) (No19)
   2.0276e-07 prot_P08263 [extracellular] + pmet_HMR_2086_REV [peroxisome] → 4-hydroxyestrone-2-S-glutathione [peroxisome]
   Genes: GSTA1

1293. (reversible) (No20)
   2.0276e-07 prot_P09210 [extracellular] + pmet_HMR_2086_REV [peroxisome] → 4-hydroxyestrone-2-S-glutathione [peroxisome]
   Genes: GSTA2

1294. (reversible) (No2)
   2.8935e-08 prot_Q9H4Y5 [extracellular] + pmet_HMR_2113_REV [peroxisome] → 17beta-estradiol-2,3-quinone [peroxisome] + GSH [peroxisome]
   Genes: GSTO2

1295. (reversible) (No3)
   2.8935e-08 prot_P09211 [extracellular] + pmet_HMR_2113_REV [peroxisome] → 17beta-estradiol-2,3-quinone [peroxisome] + GSH [peroxisome]
   Genes: GSTP1

1296. (reversible) (No4)
   2.8935e-08 prot_Q99735 [extracellular] + pmet_HMR_2113_REV [peroxisome] → 17beta-estradiol-2,3-quinone [peroxisome] + GSH [peroxisome]
   Genes: MGST2

1297. (reversible) (No5)
   2.8935e-08 prot_O43708 [extracellular] + pmet_HMR_2113_REV [peroxisome] → 17beta-estradiol-2,3-quinone [peroxisome] + GSH [peroxisome]
   Genes: GSTZ1

1298. (reversible) (No6)
   2.8935e-08 prot_P0CG30 [extracellular] + pmet_HMR_2113_REV [peroxisome] → 17beta-estradiol-2,3-quinone [peroxisome] + GSH [peroxisome]
   Genes: GSTT2B

1299. (reversible) (No7)
   2.8935e-08 prot_P09488 [extracellular] + pmet_HMR_2113_REV [peroxisome] → 17beta-estradiol-2,3-quinone [peroxisome] + GSH [peroxisome]
   Genes: GSTM1

1300. (reversible) (No8)
   2.8935e-08 prot_P46439 [extracellular] + pmet_HMR_2113_REV [peroxisome] → 17beta-estradiol-2,3-quinone [peroxisome] + GSH [peroxisome]
   Genes: GSTM5

1301. (reversible) (No9)
   2.8935e-08 prot_P21266 [extracellular] + pmet_HMR_2113_REV [peroxisome] → 17beta-estradiol-2,3-quinone [peroxisome] + GSH [peroxisome]
   Genes: GSTM3

1302. (reversible) (No10)
   2.8935e-08 prot_O14880 [extracellular] + pmet_HMR_2113_REV [peroxisome] → 17beta-estradiol-2,3-quinone [peroxisome] + GSH [peroxisome]
   Genes: MGST3

1303. (reversible) (No11)
   2.8935e-08 prot_P78417 [extracellular] + pmet_HMR_2113_REV [peroxisome] → 17beta-estradiol-2,3-quinone [peroxisome] + GSH [peroxisome]
   Genes: GSTO1

1304. (reversible) (No12)
   2.8935e-08 prot_O60760 [extracellular] + pmet_HMR_2113_REV [peroxisome] → 17beta-estradiol-2,3-quinone [peroxisome] + GSH [peroxisome]
   Genes: HPGDS

1305. (reversible) (No13)
   2.8935e-08 prot_Q03013 [extracellular] + pmet_HMR_2113_REV [peroxisome] → 17beta-estradiol-2,3-quinone [peroxisome] + GSH [peroxisome]
   Genes: GSTM4

1306. (reversible) (No14)
   2.8935e-08 prot_O15217 [extracellular] + pmet_HMR_2113_REV [peroxisome] → 17beta-estradiol-2,3-quinone [peroxisome] + GSH [peroxisome]
   Genes: GSTA4

1307. (reversible) (No15)
   2.8935e-08 prot_Q16772 [extracellular] + pmet_HMR_2113_REV [peroxisome] → 17beta-estradiol-2,3-quinone [peroxisome] + GSH [peroxisome]
   Genes: GSTA3

1308. (reversible) (No16)
   2.8935e-08 prot_Q7RTV2 [extracellular] + pmet_HMR_2113_REV [peroxisome] → 17beta-estradiol-2,3-quinone [peroxisome] + GSH [peroxisome]
   Genes: GSTA5

1309. (reversible) (No17)
   2.8935e-08 prot_Q9Y2Q3 [extracellular] + pmet_HMR_2113_REV [peroxisome] → 17beta-estradiol-2,3-quinone [peroxisome] + GSH [peroxisome]
   Genes: GSTK1

1310. (reversible) (No18)
   2.8935e-08 prot_P28161 [extracellular] + pmet_HMR_2113_REV [peroxisome] → 17beta-estradiol-2,3-quinone [peroxisome] + GSH [peroxisome]
   Genes: GSTM2

1311. (reversible) (No19)
   2.8935e-08 prot_P08263 [extracellular] + pmet_HMR_2113_REV [peroxisome] → 17beta-estradiol-2,3-quinone [peroxisome] + GSH [peroxisome]
   Genes: GSTA1

1312. (reversible) (No20)
   2.8935e-08 prot_P09210 [extracellular] + pmet_HMR_2113_REV [peroxisome] → 17beta-estradiol-2,3-quinone [peroxisome] + GSH [peroxisome]
   Genes: GSTA2

1313. (No2)
   2.0276e-07 prot_Q9H4Y5 [extracellular] + pmet_HMR_2113 [peroxisome] → 2-hydroxy-17beta-estradiol-1-S-glutathione [peroxisome]
   Genes: GSTO2

1314. (No3)
   2.0276e-07 prot_P09211 [extracellular] + pmet_HMR_2113 [peroxisome] → 2-hydroxy-17beta-estradiol-1-S-glutathione [peroxisome]
   Genes: GSTP1

1315. (No4)
   2.0276e-07 prot_Q99735 [extracellular] + pmet_HMR_2113 [peroxisome] → 2-hydroxy-17beta-estradiol-1-S-glutathione [peroxisome]
   Genes: MGST2

1316. (No5)
   2.0276e-07 prot_O43708 [extracellular] + pmet_HMR_2113 [peroxisome] → 2-hydroxy-17beta-estradiol-1-S-glutathione [peroxisome]
   Genes: GSTZ1

1317. (No6)
   2.0276e-07 prot_P0CG30 [extracellular] + pmet_HMR_2113 [peroxisome] → 2-hydroxy-17beta-estradiol-1-S-glutathione [peroxisome]
   Genes: GSTT2B

1318. (No7)
   2.0276e-07 prot_P09488 [extracellular] + pmet_HMR_2113 [peroxisome] → 2-hydroxy-17beta-estradiol-1-S-glutathione [peroxisome]
   Genes: GSTM1

1319. (No8)
   2.0276e-07 prot_P46439 [extracellular] + pmet_HMR_2113 [peroxisome] → 2-hydroxy-17beta-estradiol-1-S-glutathione [peroxisome]
   Genes: GSTM5

1320. (No9)
   2.0276e-07 prot_P21266 [extracellular] + pmet_HMR_2113 [peroxisome] → 2-hydroxy-17beta-estradiol-1-S-glutathione [peroxisome]
   Genes: GSTM3

1321. (No10)
   2.0276e-07 prot_O14880 [extracellular] + pmet_HMR_2113 [peroxisome] → 2-hydroxy-17beta-estradiol-1-S-glutathione [peroxisome]
   Genes: MGST3

1322. (No11)
   2.0276e-07 prot_P78417 [extracellular] + pmet_HMR_2113 [peroxisome] → 2-hydroxy-17beta-estradiol-1-S-glutathione [peroxisome]
   Genes: GSTO1

1323. (No12)
   2.0276e-07 prot_O60760 [extracellular] + pmet_HMR_2113 [peroxisome] → 2-hydroxy-17beta-estradiol-1-S-glutathione [peroxisome]
   Genes: HPGDS

1324. (No13)
   2.0276e-07 prot_Q03013 [extracellular] + pmet_HMR_2113 [peroxisome] → 2-hydroxy-17beta-estradiol-1-S-glutathione [peroxisome]
   Genes: GSTM4

1325. (No14)
   2.0276e-07 prot_O15217 [extracellular] + pmet_HMR_2113 [peroxisome] → 2-hydroxy-17beta-estradiol-1-S-glutathione [peroxisome]
   Genes: GSTA4

1326. (No15)
   2.0276e-07 prot_Q16772 [extracellular] + pmet_HMR_2113 [peroxisome] → 2-hydroxy-17beta-estradiol-1-S-glutathione [peroxisome]
   Genes: GSTA3

1327. (No16)
   2.0276e-07 prot_Q7RTV2 [extracellular] + pmet_HMR_2113 [peroxisome] → 2-hydroxy-17beta-estradiol-1-S-glutathione [peroxisome]
   Genes: GSTA5

1328. (No17)
   2.0276e-07 prot_Q9Y2Q3 [extracellular] + pmet_HMR_2113 [peroxisome] → 2-hydroxy-17beta-estradiol-1-S-glutathione [peroxisome]
   Genes: GSTK1

1329. (No18)
   2.0276e-07 prot_P28161 [extracellular] + pmet_HMR_2113 [peroxisome] → 2-hydroxy-17beta-estradiol-1-S-glutathione [peroxisome]
   Genes: GSTM2

1330. (No19)
   2.0276e-07 prot_P08263 [extracellular] + pmet_HMR_2113 [peroxisome] → 2-hydroxy-17beta-estradiol-1-S-glutathione [peroxisome]
   Genes: GSTA1

1331. (No20)
   2.0276e-07 prot_P09210 [extracellular] + pmet_HMR_2113 [peroxisome] → 2-hydroxy-17beta-estradiol-1-S-glutathione [peroxisome]
   Genes: GSTA2

1332. (reversible) (No2)
   2.8935e-08 prot_Q9H4Y5 [extracellular] + pmet_HMR_2109_REV [peroxisome] → 17beta-estradiol-2,3-quinone [peroxisome] + GSH [peroxisome]
   Genes: GSTO2

1333. (reversible) (No3)
   2.8935e-08 prot_P09211 [extracellular] + pmet_HMR_2109_REV [peroxisome] → 17beta-estradiol-2,3-quinone [peroxisome] + GSH [peroxisome]
   Genes: GSTP1

1334. (reversible) (No4)
   2.8935e-08 prot_Q99735 [extracellular] + pmet_HMR_2109_REV [peroxisome] → 17beta-estradiol-2,3-quinone [peroxisome] + GSH [peroxisome]
   Genes: MGST2

1335. (reversible) (No5)
   2.8935e-08 prot_O43708 [extracellular] + pmet_HMR_2109_REV [peroxisome] → 17beta-estradiol-2,3-quinone [peroxisome] + GSH [peroxisome]
   Genes: GSTZ1

1336. (reversible) (No6)
   2.8935e-08 prot_P0CG30 [extracellular] + pmet_HMR_2109_REV [peroxisome] → 17beta-estradiol-2,3-quinone [peroxisome] + GSH [peroxisome]
   Genes: GSTT2B

1337. (reversible) (No7)
   2.8935e-08 prot_P09488 [extracellular] + pmet_HMR_2109_REV [peroxisome] → 17beta-estradiol-2,3-quinone [peroxisome] + GSH [peroxisome]
   Genes: GSTM1

1338. (reversible) (No8)
   2.8935e-08 prot_P46439 [extracellular] + pmet_HMR_2109_REV [peroxisome] → 17beta-estradiol-2,3-quinone [peroxisome] + GSH [peroxisome]
   Genes: GSTM5

1339. (reversible) (No9)
   2.8935e-08 prot_P21266 [extracellular] + pmet_HMR_2109_REV [peroxisome] → 17beta-estradiol-2,3-quinone [peroxisome] + GSH [peroxisome]
   Genes: GSTM3

1340. (reversible) (No10)
   2.8935e-08 prot_O14880 [extracellular] + pmet_HMR_2109_REV [peroxisome] → 17beta-estradiol-2,3-quinone [peroxisome] + GSH [peroxisome]
   Genes: MGST3

1341. (reversible) (No11)
   2.8935e-08 prot_P78417 [extracellular] + pmet_HMR_2109_REV [peroxisome] → 17beta-estradiol-2,3-quinone [peroxisome] + GSH [peroxisome]
   Genes: GSTO1

1342. (reversible) (No12)
   2.8935e-08 prot_O60760 [extracellular] + pmet_HMR_2109_REV [peroxisome] → 17beta-estradiol-2,3-quinone [peroxisome] + GSH [peroxisome]
   Genes: HPGDS

1343. (reversible) (No13)
   2.8935e-08 prot_Q03013 [extracellular] + pmet_HMR_2109_REV [peroxisome] → 17beta-estradiol-2,3-quinone [peroxisome] + GSH [peroxisome]
   Genes: GSTM4

1344. (reversible) (No14)
   2.8935e-08 prot_O15217 [extracellular] + pmet_HMR_2109_REV [peroxisome] → 17beta-estradiol-2,3-quinone [peroxisome] + GSH [peroxisome]
   Genes: GSTA4

1345. (reversible) (No15)
   2.8935e-08 prot_Q16772 [extracellular] + pmet_HMR_2109_REV [peroxisome] → 17beta-estradiol-2,3-quinone [peroxisome] + GSH [peroxisome]
   Genes: GSTA3

1346. (reversible) (No16)
   2.8935e-08 prot_Q7RTV2 [extracellular] + pmet_HMR_2109_REV [peroxisome] → 17beta-estradiol-2,3-quinone [peroxisome] + GSH [peroxisome]
   Genes: GSTA5

1347. (reversible) (No17)
   2.8935e-08 prot_Q9Y2Q3 [extracellular] + pmet_HMR_2109_REV [peroxisome] → 17beta-estradiol-2,3-quinone [peroxisome] + GSH [peroxisome]
   Genes: GSTK1

1348. (reversible) (No18)
   2.8935e-08 prot_P28161 [extracellular] + pmet_HMR_2109_REV [peroxisome] → 17beta-estradiol-2,3-quinone [peroxisome] + GSH [peroxisome]
   Genes: GSTM2

1349. (reversible) (No19)
   2.8935e-08 prot_P08263 [extracellular] + pmet_HMR_2109_REV [peroxisome] → 17beta-estradiol-2,3-quinone [peroxisome] + GSH [peroxisome]
   Genes: GSTA1

1350. (reversible) (No20)
   2.8935e-08 prot_P09210 [extracellular] + pmet_HMR_2109_REV [peroxisome] → 17beta-estradiol-2,3-quinone [peroxisome] + GSH [peroxisome]
   Genes: GSTA2

1351. (No2)
   2.0276e-07 prot_Q9H4Y5 [extracellular] + pmet_HMR_2109 [peroxisome] → 2-hydroxy-17beta-estradiol-4-S-glutathione [peroxisome]
   Genes: GSTO2

1352. (No3)
   2.0276e-07 prot_P09211 [extracellular] + pmet_HMR_2109 [peroxisome] → 2-hydroxy-17beta-estradiol-4-S-glutathione [peroxisome]
   Genes: GSTP1

1353. (No4)
   2.0276e-07 prot_Q99735 [extracellular] + pmet_HMR_2109 [peroxisome] → 2-hydroxy-17beta-estradiol-4-S-glutathione [peroxisome]
   Genes: MGST2

1354. (No5)
   2.0276e-07 prot_O43708 [extracellular] + pmet_HMR_2109 [peroxisome] → 2-hydroxy-17beta-estradiol-4-S-glutathione [peroxisome]
   Genes: GSTZ1

1355. (No6)
   2.0276e-07 prot_P0CG30 [extracellular] + pmet_HMR_2109 [peroxisome] → 2-hydroxy-17beta-estradiol-4-S-glutathione [peroxisome]
   Genes: GSTT2B

1356. (No7)
   2.0276e-07 prot_P09488 [extracellular] + pmet_HMR_2109 [peroxisome] → 2-hydroxy-17beta-estradiol-4-S-glutathione [peroxisome]
   Genes: GSTM1

1357. (No8)
   2.0276e-07 prot_P46439 [extracellular] + pmet_HMR_2109 [peroxisome] → 2-hydroxy-17beta-estradiol-4-S-glutathione [peroxisome]
   Genes: GSTM5

1358. (No9)
   2.0276e-07 prot_P21266 [extracellular] + pmet_HMR_2109 [peroxisome] → 2-hydroxy-17beta-estradiol-4-S-glutathione [peroxisome]
   Genes: GSTM3

1359. (No10)
   2.0276e-07 prot_O14880 [extracellular] + pmet_HMR_2109 [peroxisome] → 2-hydroxy-17beta-estradiol-4-S-glutathione [peroxisome]
   Genes: MGST3

1360. (No11)
   2.0276e-07 prot_P78417 [extracellular] + pmet_HMR_2109 [peroxisome] → 2-hydroxy-17beta-estradiol-4-S-glutathione [peroxisome]
   Genes: GSTO1

1361. (No12)
   2.0276e-07 prot_O60760 [extracellular] + pmet_HMR_2109 [peroxisome] → 2-hydroxy-17beta-estradiol-4-S-glutathione [peroxisome]
   Genes: HPGDS

1362. (No13)
   2.0276e-07 prot_Q03013 [extracellular] + pmet_HMR_2109 [peroxisome] → 2-hydroxy-17beta-estradiol-4-S-glutathione [peroxisome]
   Genes: GSTM4

1363. (No14)
   2.0276e-07 prot_O15217 [extracellular] + pmet_HMR_2109 [peroxisome] → 2-hydroxy-17beta-estradiol-4-S-glutathione [peroxisome]
   Genes: GSTA4

1364. (No15)
   2.0276e-07 prot_Q16772 [extracellular] + pmet_HMR_2109 [peroxisome] → 2-hydroxy-17beta-estradiol-4-S-glutathione [peroxisome]
   Genes: GSTA3

1365. (No16)
   2.0276e-07 prot_Q7RTV2 [extracellular] + pmet_HMR_2109 [peroxisome] → 2-hydroxy-17beta-estradiol-4-S-glutathione [peroxisome]
   Genes: GSTA5

1366. (No17)
   2.0276e-07 prot_Q9Y2Q3 [extracellular] + pmet_HMR_2109 [peroxisome] → 2-hydroxy-17beta-estradiol-4-S-glutathione [peroxisome]
   Genes: GSTK1

1367. (No18)
   2.0276e-07 prot_P28161 [extracellular] + pmet_HMR_2109 [peroxisome] → 2-hydroxy-17beta-estradiol-4-S-glutathione [peroxisome]
   Genes: GSTM2

1368. (No19)
   2.0276e-07 prot_P08263 [extracellular] + pmet_HMR_2109 [peroxisome] → 2-hydroxy-17beta-estradiol-4-S-glutathione [peroxisome]
   Genes: GSTA1

1369. (No20)
   2.0276e-07 prot_P09210 [extracellular] + pmet_HMR_2109 [peroxisome] → 2-hydroxy-17beta-estradiol-4-S-glutathione [peroxisome]
   Genes: GSTA2

1370. (reversible) (No2)
   2.8935e-08 prot_Q9H4Y5 [extracellular] + pmet_HMR_2098_REV [peroxisome] → 17beta-estradiol-3,4-quinone [peroxisome] + GSH [peroxisome]
   Genes: GSTO2

1371. (reversible) (No3)
   2.8935e-08 prot_P09211 [extracellular] + pmet_HMR_2098_REV [peroxisome] → 17beta-estradiol-3,4-quinone [peroxisome] + GSH [peroxisome]
   Genes: GSTP1

1372. (reversible) (No4)
   2.8935e-08 prot_Q99735 [extracellular] + pmet_HMR_2098_REV [peroxisome] → 17beta-estradiol-3,4-quinone [peroxisome] + GSH [peroxisome]
   Genes: MGST2

1373. (reversible) (No5)
   2.8935e-08 prot_O43708 [extracellular] + pmet_HMR_2098_REV [peroxisome] → 17beta-estradiol-3,4-quinone [peroxisome] + GSH [peroxisome]
   Genes: GSTZ1

1374. (reversible) (No6)
   2.8935e-08 prot_P0CG30 [extracellular] + pmet_HMR_2098_REV [peroxisome] → 17beta-estradiol-3,4-quinone [peroxisome] + GSH [peroxisome]
   Genes: GSTT2B

1375. (reversible) (No7)
   2.8935e-08 prot_P09488 [extracellular] + pmet_HMR_2098_REV [peroxisome] → 17beta-estradiol-3,4-quinone [peroxisome] + GSH [peroxisome]
   Genes: GSTM1

1376. (reversible) (No8)
   2.8935e-08 prot_P46439 [extracellular] + pmet_HMR_2098_REV [peroxisome] → 17beta-estradiol-3,4-quinone [peroxisome] + GSH [peroxisome]
   Genes: GSTM5

1377. (reversible) (No9)
   2.8935e-08 prot_P21266 [extracellular] + pmet_HMR_2098_REV [peroxisome] → 17beta-estradiol-3,4-quinone [peroxisome] + GSH [peroxisome]
   Genes: GSTM3

1378. (reversible) (No10)
   2.8935e-08 prot_O14880 [extracellular] + pmet_HMR_2098_REV [peroxisome] → 17beta-estradiol-3,4-quinone [peroxisome] + GSH [peroxisome]
   Genes: MGST3

1379. (reversible) (No11)
   2.8935e-08 prot_P78417 [extracellular] + pmet_HMR_2098_REV [peroxisome] → 17beta-estradiol-3,4-quinone [peroxisome] + GSH [peroxisome]
   Genes: GSTO1

1380. (reversible) (No12)
   2.8935e-08 prot_O60760 [extracellular] + pmet_HMR_2098_REV [peroxisome] → 17beta-estradiol-3,4-quinone [peroxisome] + GSH [peroxisome]
   Genes: HPGDS

1381. (reversible) (No13)
   2.8935e-08 prot_Q03013 [extracellular] + pmet_HMR_2098_REV [peroxisome] → 17beta-estradiol-3,4-quinone [peroxisome] + GSH [peroxisome]
   Genes: GSTM4

1382. (reversible) (No14)
   2.8935e-08 prot_O15217 [extracellular] + pmet_HMR_2098_REV [peroxisome] → 17beta-estradiol-3,4-quinone [peroxisome] + GSH [peroxisome]
   Genes: GSTA4

1383. (reversible) (No15)
   2.8935e-08 prot_Q16772 [extracellular] + pmet_HMR_2098_REV [peroxisome] → 17beta-estradiol-3,4-quinone [peroxisome] + GSH [peroxisome]
   Genes: GSTA3

1384. (reversible) (No16)
   2.8935e-08 prot_Q7RTV2 [extracellular] + pmet_HMR_2098_REV [peroxisome] → 17beta-estradiol-3,4-quinone [peroxisome] + GSH [peroxisome]
   Genes: GSTA5

1385. (reversible) (No17)
   2.8935e-08 prot_Q9Y2Q3 [extracellular] + pmet_HMR_2098_REV [peroxisome] → 17beta-estradiol-3,4-quinone [peroxisome] + GSH [peroxisome]
   Genes: GSTK1

1386. (reversible) (No18)
   2.8935e-08 prot_P28161 [extracellular] + pmet_HMR_2098_REV [peroxisome] → 17beta-estradiol-3,4-quinone [peroxisome] + GSH [peroxisome]
   Genes: GSTM2

1387. (reversible) (No19)
   2.8935e-08 prot_P08263 [extracellular] + pmet_HMR_2098_REV [peroxisome] → 17beta-estradiol-3,4-quinone [peroxisome] + GSH [peroxisome]
   Genes: GSTA1

1388. (reversible) (No20)
   2.8935e-08 prot_P09210 [extracellular] + pmet_HMR_2098_REV [peroxisome] → 17beta-estradiol-3,4-quinone [peroxisome] + GSH [peroxisome]
   Genes: GSTA2

1389. (No2)
   2.0276e-07 prot_Q9H4Y5 [extracellular] + pmet_HMR_2098 [peroxisome] → 4-hydroxy-17beta-estradiol-2-S-glutathione [peroxisome]
   Genes: GSTO2

1390. (No3)
   2.0276e-07 prot_P09211 [extracellular] + pmet_HMR_2098 [peroxisome] → 4-hydroxy-17beta-estradiol-2-S-glutathione [peroxisome]
   Genes: GSTP1

1391. (No4)
   2.0276e-07 prot_Q99735 [extracellular] + pmet_HMR_2098 [peroxisome] → 4-hydroxy-17beta-estradiol-2-S-glutathione [peroxisome]
   Genes: MGST2

1392. (No5)
   2.0276e-07 prot_O43708 [extracellular] + pmet_HMR_2098 [peroxisome] → 4-hydroxy-17beta-estradiol-2-S-glutathione [peroxisome]
   Genes: GSTZ1

1393. (No6)
   2.0276e-07 prot_P0CG30 [extracellular] + pmet_HMR_2098 [peroxisome] → 4-hydroxy-17beta-estradiol-2-S-glutathione [peroxisome]
   Genes: GSTT2B

1394. (No7)
   2.0276e-07 prot_P09488 [extracellular] + pmet_HMR_2098 [peroxisome] → 4-hydroxy-17beta-estradiol-2-S-glutathione [peroxisome]
   Genes: GSTM1

1395. (No8)
   2.0276e-07 prot_P46439 [extracellular] + pmet_HMR_2098 [peroxisome] → 4-hydroxy-17beta-estradiol-2-S-glutathione [peroxisome]
   Genes: GSTM5

1396. (No9)
   2.0276e-07 prot_P21266 [extracellular] + pmet_HMR_2098 [peroxisome] → 4-hydroxy-17beta-estradiol-2-S-glutathione [peroxisome]
   Genes: GSTM3

1397. (No10)
   2.0276e-07 prot_O14880 [extracellular] + pmet_HMR_2098 [peroxisome] → 4-hydroxy-17beta-estradiol-2-S-glutathione [peroxisome]
   Genes: MGST3

1398. (No11)
   2.0276e-07 prot_P78417 [extracellular] + pmet_HMR_2098 [peroxisome] → 4-hydroxy-17beta-estradiol-2-S-glutathione [peroxisome]
   Genes: GSTO1

1399. (No12)
   2.0276e-07 prot_O60760 [extracellular] + pmet_HMR_2098 [peroxisome] → 4-hydroxy-17beta-estradiol-2-S-glutathione [peroxisome]
   Genes: HPGDS

1400. (No13)
   2.0276e-07 prot_Q03013 [extracellular] + pmet_HMR_2098 [peroxisome] → 4-hydroxy-17beta-estradiol-2-S-glutathione [peroxisome]
   Genes: GSTM4

1401. (No14)
   2.0276e-07 prot_O15217 [extracellular] + pmet_HMR_2098 [peroxisome] → 4-hydroxy-17beta-estradiol-2-S-glutathione [peroxisome]
   Genes: GSTA4

1402. (No15)
   2.0276e-07 prot_Q16772 [extracellular] + pmet_HMR_2098 [peroxisome] → 4-hydroxy-17beta-estradiol-2-S-glutathione [peroxisome]
   Genes: GSTA3

1403. (No16)
   2.0276e-07 prot_Q7RTV2 [extracellular] + pmet_HMR_2098 [peroxisome] → 4-hydroxy-17beta-estradiol-2-S-glutathione [peroxisome]
   Genes: GSTA5

1404. (No17)
   2.0276e-07 prot_Q9Y2Q3 [extracellular] + pmet_HMR_2098 [peroxisome] → 4-hydroxy-17beta-estradiol-2-S-glutathione [peroxisome]
   Genes: GSTK1

1405. (No18)
   2.0276e-07 prot_P28161 [extracellular] + pmet_HMR_2098 [peroxisome] → 4-hydroxy-17beta-estradiol-2-S-glutathione [peroxisome]
   Genes: GSTM2

1406. (No19)
   2.0276e-07 prot_P08263 [extracellular] + pmet_HMR_2098 [peroxisome] → 4-hydroxy-17beta-estradiol-2-S-glutathione [peroxisome]
   Genes: GSTA1

1407. (No20)
   2.0276e-07 prot_P09210 [extracellular] + pmet_HMR_2098 [peroxisome] → 4-hydroxy-17beta-estradiol-2-S-glutathione [peroxisome]
   Genes: GSTA2

1408. (No2)
   2.8935e-08 prot_Q9H4Y5 [extracellular] + pmet_HMR_2075 [peroxisome] → estrone-2,3-quinone [peroxisome] + GSH [peroxisome]
   Genes: GSTO2

1409. (No3)
   2.8935e-08 prot_P09211 [extracellular] + pmet_HMR_2075 [peroxisome] → estrone-2,3-quinone [peroxisome] + GSH [peroxisome]
   Genes: GSTP1

1410. (No4)
   2.8935e-08 prot_Q99735 [extracellular] + pmet_HMR_2075 [peroxisome] → estrone-2,3-quinone [peroxisome] + GSH [peroxisome]
   Genes: MGST2

1411. (No5)
   2.8935e-08 prot_O43708 [extracellular] + pmet_HMR_2075 [peroxisome] → estrone-2,3-quinone [peroxisome] + GSH [peroxisome]
   Genes: GSTZ1

1412. (No6)
   2.8935e-08 prot_P0CG30 [extracellular] + pmet_HMR_2075 [peroxisome] → estrone-2,3-quinone [peroxisome] + GSH [peroxisome]
   Genes: GSTT2B

1413. (No7)
   2.8935e-08 prot_P09488 [extracellular] + pmet_HMR_2075 [peroxisome] → estrone-2,3-quinone [peroxisome] + GSH [peroxisome]
   Genes: GSTM1

1414. (No8)
   2.8935e-08 prot_P46439 [extracellular] + pmet_HMR_2075 [peroxisome] → estrone-2,3-quinone [peroxisome] + GSH [peroxisome]
   Genes: GSTM5

1415. (No9)
   2.8935e-08 prot_P21266 [extracellular] + pmet_HMR_2075 [peroxisome] → estrone-2,3-quinone [peroxisome] + GSH [peroxisome]
   Genes: GSTM3

1416. (No10)
   2.8935e-08 prot_O14880 [extracellular] + pmet_HMR_2075 [peroxisome] → estrone-2,3-quinone [peroxisome] + GSH [peroxisome]
   Genes: MGST3

1417. (No11)
   2.8935e-08 prot_P78417 [extracellular] + pmet_HMR_2075 [peroxisome] → estrone-2,3-quinone [peroxisome] + GSH [peroxisome]
   Genes: GSTO1

1418. (No12)
   2.8935e-08 prot_O60760 [extracellular] + pmet_HMR_2075 [peroxisome] → estrone-2,3-quinone [peroxisome] + GSH [peroxisome]
   Genes: HPGDS

1419. (No13)
   2.8935e-08 prot_Q03013 [extracellular] + pmet_HMR_2075 [peroxisome] → estrone-2,3-quinone [peroxisome] + GSH [peroxisome]
   Genes: GSTM4

1420. (No14)
   2.8935e-08 prot_O15217 [extracellular] + pmet_HMR_2075 [peroxisome] → estrone-2,3-quinone [peroxisome] + GSH [peroxisome]
   Genes: GSTA4

1421. (No15)
   2.8935e-08 prot_Q16772 [extracellular] + pmet_HMR_2075 [peroxisome] → estrone-2,3-quinone [peroxisome] + GSH [peroxisome]
   Genes: GSTA3

1422. (No16)
   2.8935e-08 prot_Q7RTV2 [extracellular] + pmet_HMR_2075 [peroxisome] → estrone-2,3-quinone [peroxisome] + GSH [peroxisome]
   Genes: GSTA5

1423. (No17)
   2.8935e-08 prot_Q9Y2Q3 [extracellular] + pmet_HMR_2075 [peroxisome] → estrone-2,3-quinone [peroxisome] + GSH [peroxisome]
   Genes: GSTK1

1424. (No18)
   2.8935e-08 prot_P28161 [extracellular] + pmet_HMR_2075 [peroxisome] → estrone-2,3-quinone [peroxisome] + GSH [peroxisome]
   Genes: GSTM2

1425. (No19)
   2.8935e-08 prot_P08263 [extracellular] + pmet_HMR_2075 [peroxisome] → estrone-2,3-quinone [peroxisome] + GSH [peroxisome]
   Genes: GSTA1

1426. (No20)
   2.8935e-08 prot_P09210 [extracellular] + pmet_HMR_2075 [peroxisome] → estrone-2,3-quinone [peroxisome] + GSH [peroxisome]
   Genes: GSTA2

1427. (reversible) (No2)
   2.0276e-07 prot_Q9H4Y5 [extracellular] + pmet_HMR_2075_REV [peroxisome] → 2-hydroxyestrone-4-S-glutathione [peroxisome]
   Genes: GSTO2

1428. (reversible) (No3)
   2.0276e-07 prot_P09211 [extracellular] + pmet_HMR_2075_REV [peroxisome] → 2-hydroxyestrone-4-S-glutathione [peroxisome]
   Genes: GSTP1

1429. (reversible) (No4)
   2.0276e-07 prot_Q99735 [extracellular] + pmet_HMR_2075_REV [peroxisome] → 2-hydroxyestrone-4-S-glutathione [peroxisome]
   Genes: MGST2

1430. (reversible) (No5)
   2.0276e-07 prot_O43708 [extracellular] + pmet_HMR_2075_REV [peroxisome] → 2-hydroxyestrone-4-S-glutathione [peroxisome]
   Genes: GSTZ1

1431. (reversible) (No6)
   2.0276e-07 prot_P0CG30 [extracellular] + pmet_HMR_2075_REV [peroxisome] → 2-hydroxyestrone-4-S-glutathione [peroxisome]
   Genes: GSTT2B

1432. (reversible) (No7)
   2.0276e-07 prot_P09488 [extracellular] + pmet_HMR_2075_REV [peroxisome] → 2-hydroxyestrone-4-S-glutathione [peroxisome]
   Genes: GSTM1

1433. (reversible) (No8)
   2.0276e-07 prot_P46439 [extracellular] + pmet_HMR_2075_REV [peroxisome] → 2-hydroxyestrone-4-S-glutathione [peroxisome]
   Genes: GSTM5

1434. (reversible) (No9)
   2.0276e-07 prot_P21266 [extracellular] + pmet_HMR_2075_REV [peroxisome] → 2-hydroxyestrone-4-S-glutathione [peroxisome]
   Genes: GSTM3

1435. (reversible) (No10)
   2.0276e-07 prot_O14880 [extracellular] + pmet_HMR_2075_REV [peroxisome] → 2-hydroxyestrone-4-S-glutathione [peroxisome]
   Genes: MGST3

1436. (reversible) (No11)
   2.0276e-07 prot_P78417 [extracellular] + pmet_HMR_2075_REV [peroxisome] → 2-hydroxyestrone-4-S-glutathione [peroxisome]
   Genes: GSTO1

1437. (reversible) (No12)
   2.0276e-07 prot_O60760 [extracellular] + pmet_HMR_2075_REV [peroxisome] → 2-hydroxyestrone-4-S-glutathione [peroxisome]
   Genes: HPGDS

1438. (reversible) (No13)
   2.0276e-07 prot_Q03013 [extracellular] + pmet_HMR_2075_REV [peroxisome] → 2-hydroxyestrone-4-S-glutathione [peroxisome]
   Genes: GSTM4

1439. (reversible) (No14)
   2.0276e-07 prot_O15217 [extracellular] + pmet_HMR_2075_REV [peroxisome] → 2-hydroxyestrone-4-S-glutathione [peroxisome]
   Genes: GSTA4

1440. (reversible) (No15)
   2.0276e-07 prot_Q16772 [extracellular] + pmet_HMR_2075_REV [peroxisome] → 2-hydroxyestrone-4-S-glutathione [peroxisome]
   Genes: GSTA3

1441. (reversible) (No16)
   2.0276e-07 prot_Q7RTV2 [extracellular] + pmet_HMR_2075_REV [peroxisome] → 2-hydroxyestrone-4-S-glutathione [peroxisome]
   Genes: GSTA5

1442. (reversible) (No17)
   2.0276e-07 prot_Q9Y2Q3 [extracellular] + pmet_HMR_2075_REV [peroxisome] → 2-hydroxyestrone-4-S-glutathione [peroxisome]
   Genes: GSTK1

1443. (reversible) (No18)
   2.0276e-07 prot_P28161 [extracellular] + pmet_HMR_2075_REV [peroxisome] → 2-hydroxyestrone-4-S-glutathione [peroxisome]
   Genes: GSTM2

1444. (reversible) (No19)
   2.0276e-07 prot_P08263 [extracellular] + pmet_HMR_2075_REV [peroxisome] → 2-hydroxyestrone-4-S-glutathione [peroxisome]
   Genes: GSTA1

1445. (reversible) (No20)
   2.0276e-07 prot_P09210 [extracellular] + pmet_HMR_2075_REV [peroxisome] → 2-hydroxyestrone-4-S-glutathione [peroxisome]
   Genes: GSTA2

1446. (No2)
   2.8935e-08 prot_Q9H4Y5 [extracellular] + pmet_HMR_2071 [peroxisome] → estrone-2,3-quinone [peroxisome] + GSH [peroxisome]
   Genes: GSTO2

1447. (No3)
   2.8935e-08 prot_P09211 [extracellular] + pmet_HMR_2071 [peroxisome] → estrone-2,3-quinone [peroxisome] + GSH [peroxisome]
   Genes: GSTP1

1448. (No4)
   2.8935e-08 prot_Q99735 [extracellular] + pmet_HMR_2071 [peroxisome] → estrone-2,3-quinone [peroxisome] + GSH [peroxisome]
   Genes: MGST2

1449. (No5)
   2.8935e-08 prot_O43708 [extracellular] + pmet_HMR_2071 [peroxisome] → estrone-2,3-quinone [peroxisome] + GSH [peroxisome]
   Genes: GSTZ1

1450. (No6)
   2.8935e-08 prot_P0CG30 [extracellular] + pmet_HMR_2071 [peroxisome] → estrone-2,3-quinone [peroxisome] + GSH [peroxisome]
   Genes: GSTT2B

1451. (No7)
   2.8935e-08 prot_P09488 [extracellular] + pmet_HMR_2071 [peroxisome] → estrone-2,3-quinone [peroxisome] + GSH [peroxisome]
   Genes: GSTM1

1452. (No8)
   2.8935e-08 prot_P46439 [extracellular] + pmet_HMR_2071 [peroxisome] → estrone-2,3-quinone [peroxisome] + GSH [peroxisome]
   Genes: GSTM5

1453. (No9)
   2.8935e-08 prot_P21266 [extracellular] + pmet_HMR_2071 [peroxisome] → estrone-2,3-quinone [peroxisome] + GSH [peroxisome]
   Genes: GSTM3

1454. (No10)
   2.8935e-08 prot_O14880 [extracellular] + pmet_HMR_2071 [peroxisome] → estrone-2,3-quinone [peroxisome] + GSH [peroxisome]
   Genes: MGST3

1455. (No11)
   2.8935e-08 prot_P78417 [extracellular] + pmet_HMR_2071 [peroxisome] → estrone-2,3-quinone [peroxisome] + GSH [peroxisome]
   Genes: GSTO1

1456. (No12)
   2.8935e-08 prot_O60760 [extracellular] + pmet_HMR_2071 [peroxisome] → estrone-2,3-quinone [peroxisome] + GSH [peroxisome]
   Genes: HPGDS

1457. (No13)
   2.8935e-08 prot_Q03013 [extracellular] + pmet_HMR_2071 [peroxisome] → estrone-2,3-quinone [peroxisome] + GSH [peroxisome]
   Genes: GSTM4

1458. (No14)
   2.8935e-08 prot_O15217 [extracellular] + pmet_HMR_2071 [peroxisome] → estrone-2,3-quinone [peroxisome] + GSH [peroxisome]
   Genes: GSTA4

1459. (No15)
   2.8935e-08 prot_Q16772 [extracellular] + pmet_HMR_2071 [peroxisome] → estrone-2,3-quinone [peroxisome] + GSH [peroxisome]
   Genes: GSTA3

1460. (No16)
   2.8935e-08 prot_Q7RTV2 [extracellular] + pmet_HMR_2071 [peroxisome] → estrone-2,3-quinone [peroxisome] + GSH [peroxisome]
   Genes: GSTA5

1461. (No17)
   2.8935e-08 prot_Q9Y2Q3 [extracellular] + pmet_HMR_2071 [peroxisome] → estrone-2,3-quinone [peroxisome] + GSH [peroxisome]
   Genes: GSTK1

1462. (No18)
   2.8935e-08 prot_P28161 [extracellular] + pmet_HMR_2071 [peroxisome] → estrone-2,3-quinone [peroxisome] + GSH [peroxisome]
   Genes: GSTM2

1463. (No19)
   2.8935e-08 prot_P08263 [extracellular] + pmet_HMR_2071 [peroxisome] → estrone-2,3-quinone [peroxisome] + GSH [peroxisome]
   Genes: GSTA1

1464. (No20)
   2.8935e-08 prot_P09210 [extracellular] + pmet_HMR_2071 [peroxisome] → estrone-2,3-quinone [peroxisome] + GSH [peroxisome]
   Genes: GSTA2

1465. (arm)
   17beta-estradiol-3,4-semiquinone + 2 H2O → pmet_HMR_2089  (lysosome)
   Genes: MPO or TPO or PRDX6 or EPX or LPO

1466. (No1)
   8.6806e-07 prot_P05164 [extracellular] + pmet_HMR_2089 [lysosome] → 4-hydroxy-17beta-estradiol [lysosome] + H2O2 [lysosome]
   Genes: MPO

1467. (reversible) (arm)
   4-hydroxy-17beta-estradiol + H2O2 → pmet_HMR_2089_REV  (lysosome)
   Genes: MPO or TPO or PRDX6 or EPX or LPO

1468. (reversible) (No1)
   8.6806e-07 prot_P05164 [extracellular] + pmet_HMR_2089_REV [lysosome] → 17beta-estradiol-3,4-semiquinone [lysosome] + 2 H2O [lysosome]
   Genes: MPO

1469. (reversible) (No2)
   8.0283e-06 prot_P07202 [extracellular] + pmet_HMR_2089_REV [lysosome] → 17beta-estradiol-3,4-semiquinone [lysosome] + 2 H2O [lysosome]
   Genes: TPO

1470. (reversible) (No3)
   2.9026e-07 prot_P30041 [extracellular] + pmet_HMR_2089_REV [lysosome] → 17beta-estradiol-3,4-semiquinone [lysosome] + 2 H2O [lysosome]
   Genes: PRDX6

1471. (reversible) (No4)
   4.5314e-05 prot_P11678 [extracellular] + pmet_HMR_2089_REV [lysosome] → 17beta-estradiol-3,4-semiquinone [lysosome] + 2 H2O [lysosome]
   Genes: EPX

1472. (reversible) (No5)
   4.5314e-05 prot_P22079 [extracellular] + pmet_HMR_2089_REV [lysosome] → 17beta-estradiol-3,4-semiquinone [lysosome] + 2 H2O [lysosome]
   Genes: LPO

1473. (No2)
   8.0283e-06 prot_P07202 [extracellular] + pmet_HMR_2089 [lysosome] → 4-hydroxy-17beta-estradiol [lysosome] + H2O2 [lysosome]
   Genes: TPO

1474. (No3)
   1.3275e-08 prot_P30041 [extracellular] + pmet_HMR_2089 [lysosome] → 4-hydroxy-17beta-estradiol [lysosome] + H2O2 [lysosome]
   Genes: PRDX6

1475. (No4)
   2.0425e-05 prot_P11678 [extracellular] + pmet_HMR_2089 [lysosome] → 4-hydroxy-17beta-estradiol [lysosome] + H2O2 [lysosome]
   Genes: EPX

1476. (No5)
   2.0425e-05 prot_P22079 [extracellular] + pmet_HMR_2089 [lysosome] → 4-hydroxy-17beta-estradiol [lysosome] + H2O2 [lysosome]
   Genes: LPO

1477. (arm)
   17beta-estradiol-2,3-semiquinone + 2 H2O → pmet_HMR_2100  (lysosome)
   Genes: MPO or TPO or PRDX6 or EPX or LPO

1478. (No1)
   8.6806e-07 prot_P05164 [extracellular] + pmet_HMR_2100 [lysosome] → 2-hydroxyestradiol-17beta [lysosome] + H+ [lysosome] + H2O2 [lysosome]
   Genes: MPO

1479. (reversible) (arm)
   2-hydroxyestradiol-17beta + H+ + H2O2 → pmet_HMR_2100_REV  (lysosome)
   Genes: MPO or TPO or PRDX6 or EPX or LPO

1480. (reversible) (No1)
   8.6806e-07 prot_P05164 [extracellular] + pmet_HMR_2100_REV [lysosome] → 17beta-estradiol-2,3-semiquinone [lysosome] + 2 H2O [lysosome]
   Genes: MPO

1481. (reversible) (No2)
   8.0283e-06 prot_P07202 [extracellular] + pmet_HMR_2100_REV [lysosome] → 17beta-estradiol-2,3-semiquinone [lysosome] + 2 H2O [lysosome]
   Genes: TPO

1482. (reversible) (No3)
   2.9026e-07 prot_P30041 [extracellular] + pmet_HMR_2100_REV [lysosome] → 17beta-estradiol-2,3-semiquinone [lysosome] + 2 H2O [lysosome]
   Genes: PRDX6

1483. (reversible) (No4)
   4.5314e-05 prot_P11678 [extracellular] + pmet_HMR_2100_REV [lysosome] → 17beta-estradiol-2,3-semiquinone [lysosome] + 2 H2O [lysosome]
   Genes: EPX

1484. (reversible) (No5)
   4.5314e-05 prot_P22079 [extracellular] + pmet_HMR_2100_REV [lysosome] → 17beta-estradiol-2,3-semiquinone [lysosome] + 2 H2O [lysosome]
   Genes: LPO

1485. (No2)
   8.0283e-06 prot_P07202 [extracellular] + pmet_HMR_2100 [lysosome] → 2-hydroxyestradiol-17beta [lysosome] + H+ [lysosome] + H2O2 [lysosome]
   Genes: TPO

1486. (No3)
   1.3275e-08 prot_P30041 [extracellular] + pmet_HMR_2100 [lysosome] → 2-hydroxyestradiol-17beta [lysosome] + H+ [lysosome] + H2O2 [lysosome]
   Genes: PRDX6

1487. (No4)
   2.0425e-05 prot_P11678 [extracellular] + pmet_HMR_2100 [lysosome] → 2-hydroxyestradiol-17beta [lysosome] + H+ [lysosome] + H2O2 [lysosome]
   Genes: EPX

1488. (No5)
   2.0425e-05 prot_P22079 [extracellular] + pmet_HMR_2100 [lysosome] → 2-hydroxyestradiol-17beta [lysosome] + H+ [lysosome] + H2O2 [lysosome]
   Genes: LPO